blankName (QuantitativeBiology/ai-hackathon-humangem): Transport reactions (part 3 of 19)
Organism: Homo sapiens
4157 reactions and 563 genes.

- 2-hydroxybutyrate [cytosol] + butyrate [extracellular] <=> 2-hydroxybutyrate [extracellular] + butyrate [cytosol]. MAR06012, encoded by SLC16A8 or SLC16A6 or SLC16A7 or SLC16A3 or SLC16A1 or SLC16A4 or SLC16A5. PMID 12739169.
- 2-hydroxybutyrate [cytosol] + retinoate [extracellular] <=> 2-hydroxybutyrate [extracellular] + retinoate [cytosol]. MAR06013, encoded by SLC16A8 or SLC16A6 or SLC16A7 or SLC16A3 or SLC16A1 or SLC16A4 or SLC16A5. PMID 12739169.
- 2-hydroxybutyrate [cytosol] + AKG [extracellular] <=> 2-hydroxybutyrate [extracellular] + AKG [cytosol]. MAR06030, encoded by SLC16A8 or SLC16A6 or SLC16A7 or SLC16A3 or SLC16A1 or SLC16A4 or SLC16A5. PMID 12739169.
- (R)-3-hydroxybutanoate [cytosol] + 2-hydroxybutyrate [extracellular] <=> (R)-3-hydroxybutanoate [extracellular] + 2-hydroxybutyrate [cytosol]. MAR06054, encoded by SLC16A8 or SLC16A6 or SLC16A7 or SLC16A3 or SLC16A1 or SLC16A4 or SLC16A5. PMID 12739169.
- (R)-3-hydroxybutanoate [extracellular] + H+ [extracellular] => (R)-3-hydroxybutanoate [cytosol] + H+ [cytosol]. MAR05018, encoded by SLC16A8 or SLC16A6 or SLC16A7 or SLC16A3 or SLC16A1 or SLC16A4 or SLC16A5. PMID 12739169, 18305372.
- (R)-3-hydroxybutanoate [cytosol] + pyruvate [extracellular] <=> (R)-3-hydroxybutanoate [extracellular] + pyruvate [cytosol]. MAR06021, encoded by SLC16A8 or SLC16A6 or SLC16A7 or SLC16A3 or SLC16A1 or SLC16A4 or SLC16A5. PMID 12739169.
- (R)-3-hydroxybutanoate [cytosol] + AKG [extracellular] <=> (R)-3-hydroxybutanoate [extracellular] + AKG [cytosol]. MAR06029, encoded by SLC16A8 or SLC16A6 or SLC16A7 or SLC16A3 or SLC16A1 or SLC16A4 or SLC16A5. PMID 12739169.
- (R)-3-hydroxybutanoate [cytosol] + acetate [extracellular] <=> (R)-3-hydroxybutanoate [extracellular] + acetate [cytosol]. MAR06036, encoded by SLC16A8 or SLC16A6 or SLC16A7 or SLC16A3 or SLC16A1 or SLC16A4 or SLC16A5. PMID 12739169.
- (R)-3-hydroxybutanoate [cytosol] + formate [extracellular] <=> (R)-3-hydroxybutanoate [extracellular] + formate [cytosol]. MAR06041, encoded by SLC16A8 or SLC16A6 or SLC16A7 or SLC16A3 or SLC16A1 or SLC16A4 or SLC16A5. PMID 12739169.
- (R)-3-hydroxybutanoate [cytosol] + propanoate [extracellular] <=> (R)-3-hydroxybutanoate [extracellular] + propanoate [cytosol]. MAR06045, encoded by SLC16A8 or SLC16A6 or SLC16A7 or SLC16A3 or SLC16A1 or SLC16A4 or SLC16A5. PMID 12739169.
- (R)-3-hydroxybutanoate [cytosol] + acetoacetate [extracellular] <=> (R)-3-hydroxybutanoate [extracellular] + acetoacetate [cytosol]. MAR06047, encoded by SLC16A8 or SLC16A6 or SLC16A7 or SLC16A3 or SLC16A1 or SLC16A4 or SLC16A5. PMID 12739169.
- (R)-3-hydroxybutanoate [cytosol] + L-lactate [extracellular] <=> (R)-3-hydroxybutanoate [extracellular] + L-lactate [cytosol]. MAR06050, encoded by SLC16A8 or SLC16A6 or SLC16A7 or SLC16A3 or SLC16A1 or SLC16A4 or SLC16A5. PMID 12739169.
- (R)-3-hydroxybutanoate [cytosol] + butyrate [extracellular] <=> (R)-3-hydroxybutanoate [extracellular] + butyrate [cytosol]. MAR06052, encoded by SLC16A8 or SLC16A6 or SLC16A7 or SLC16A3 or SLC16A1 or SLC16A4 or SLC16A5. PMID 12739169.
- (R)-3-hydroxybutanoate [cytosol] + retinoate [extracellular] <=> (R)-3-hydroxybutanoate [extracellular] + retinoate [cytosol]. MAR06053, encoded by SLC16A8 or SLC16A6 or SLC16A7 or SLC16A3 or SLC16A1 or SLC16A4 or SLC16A5. PMID 12739169.
- acetoacetate [cytosol] + retinoate [extracellular] <=> acetoacetate [extracellular] + retinoate [cytosol]. MAR06005, encoded by SLC16A8 or SLC16A6 or SLC16A7 or SLC16A3 or SLC16A1 or SLC16A4 or SLC16A5. PMID 12739169.
- acetoacetate [extracellular] + H+ [extracellular] => acetoacetate [cytosol] + H+ [cytosol]. MAR04976, encoded by SLC16A8 or SLC16A6 or SLC16A7 or SLC16A3 or SLC16A1 or SLC16A4 or SLC16A5. PMID 12107270, 12739169, 12829793, 17173541, 17245649, 18305372, 18375207, 8476015, 8557697, 9786900.
- acetoacetate [cytosol] + pyruvate [extracellular] <=> acetoacetate [extracellular] + pyruvate [cytosol]. MAR06000, encoded by SLC16A8 or SLC16A6 or SLC16A7 or SLC16A3 or SLC16A1 or SLC16A4 or SLC16A5. PMID 12739169.
- acetoacetate [cytosol] + formate [extracellular] <=> acetoacetate [extracellular] + formate [cytosol]. MAR06002, encoded by SLC16A8 or SLC16A6 or SLC16A7 or SLC16A3 or SLC16A1 or SLC16A4 or SLC16A5. PMID 12739169.
- acetoacetate [cytosol] + propanoate [extracellular] <=> acetoacetate [extracellular] + propanoate [cytosol]. MAR06003, encoded by SLC16A8 or SLC16A6 or SLC16A7 or SLC16A3 or SLC16A1 or SLC16A4 or SLC16A5. PMID 12739169.
- acetoacetate [extracellular] + L-lactate [cytosol] <=> acetoacetate [cytosol] + L-lactate [extracellular]. MAR06004, encoded by SLC16A8 or SLC16A6 or SLC16A7 or SLC16A3 or SLC16A1 or SLC16A4 or SLC16A5. PMID 12739169.
- acetoacetate [extracellular] + AKG [cytosol] <=> acetoacetate [cytosol] + AKG [extracellular]. MAR06025, encoded by SLC16A8 or SLC16A6 or SLC16A7 or SLC16A3 or SLC16A1 or SLC16A4 or SLC16A5. PMID 12739169.
- acetoacetate [cytosol] + butyrate [extracellular] <=> acetoacetate [extracellular] + butyrate [cytosol]. MAR06046, encoded by SLC16A8 or SLC16A6 or SLC16A7 or SLC16A3 or SLC16A1 or SLC16A4 or SLC16A5. PMID 12739169.
- butyrate [extracellular] <=> butyrate [cytosol]. MAR00155, encoded by SLC27A6 or FABP3 or SLC27A1 or CD36 or SLC27A3 or FABP2 or FABP1 or FABP7 or FABP5 or SLC27A4 or FABP6 or FABP4 or FABP12 or FABP9.
- butyrate [cytosol] + pyruvate [extracellular] <=> butyrate [extracellular] + pyruvate [cytosol]. MAR06019, encoded by SLC16A8 or SLC16A6 or SLC16A7 or SLC16A3 or SLC16A1 or SLC16A4 or SLC16A5. PMID 12739169.
- AKG [cytosol] + butyrate [extracellular] <=> AKG [extracellular] + butyrate [cytosol]. MAR06027, encoded by SLC16A8 or SLC16A6 or SLC16A7 or SLC16A3 or SLC16A1 or SLC16A4 or SLC16A5. PMID 12739169.
- AKG [cytosol] + formate [extracellular] <=> AKG [extracellular] + formate [cytosol]. MAR06023, encoded by SLC16A8 or SLC16A6 or SLC16A7 or SLC16A3 or SLC16A1 or SLC16A4 or SLC16A5. PMID 12739169.
- AKG [cytosol] + propanoate [extracellular] <=> AKG [extracellular] + propanoate [cytosol]. MAR06024, encoded by SLC16A8 or SLC16A6 or SLC16A7 or SLC16A3 or SLC16A1 or SLC16A4 or SLC16A5. PMID 12739169.
- AKG [cytosol] + L-lactate [extracellular] <=> AKG [extracellular] + L-lactate [cytosol]. MAR06026, encoded by SLC16A8 or SLC16A6 or SLC16A7 or SLC16A3 or SLC16A1 or SLC16A4 or SLC16A5. PMID 12739169.
- AKG [cytosol] + retinoate [extracellular] <=> AKG [extracellular] + retinoate [cytosol]. MAR06028, encoded by SLC16A8 or SLC16A6 or SLC16A7 or SLC16A3 or SLC16A1 or SLC16A4 or SLC16A5. PMID 12739169.
- AKG [cytosol] + 4-hydroxy-2-quinolinecarboxylic acid [extracellular] <=> 4-hydroxy-2-quinolinecarboxylic acid [cytosol] + AKG [extracellular]. Transport of Kynurenic Acid, encoded by SLC22A8 or SLC22A6.
- 4-hydroxy-2-quinolinecarboxylic acid [extracellular] <=> 4-hydroxy-2-quinolinecarboxylic acid [cytosol]. Transport of Kynurenic Acid, no gene assigned.
- 2-oxoadipate [cytosol] + AKG [extracellular] <=> AKG [cytosol] + 2-oxoadipate [extracellular]. Transport of 2-Oxoadipate by Alpha-Ketoglutarate Antiport (EC 3.1.1.4), no gene assigned.
- AKG [cytosol] + dehydroepiandrosterone sulfate [extracellular] => AKG [extracellular] + dehydroepiandrosterone sulfate [cytosol]. MAR09623, encoded by SLC22A7 or SLC22A11.
- AKG [extracellular] + homovanillate [cytosol] <=> AKG [cytosol] + homovanillate [extracellular]. Transport of Homovanillate by Oat3, encoded by SLC22A8. PMID 11967025, 12679720, 21865262.
- AKG [cytosol] + estrone 3-sulfate [extracellular] => AKG [extracellular] + estrone 3-sulfate [cytosol]. MAR09624, encoded by SLC22A7 or SLC22A11.
- AKG [extracellular] + 3-Hydroxy-Glutarate [cytosol] <=> AKG [cytosol] + 3-Hydroxy-Glutarate [extracellular]. Transport of 3-Hydroxy-Glutarate, Extracellular, Antiport, encoded by SLC22A8.
- AKG [cytosol] + L-2-aminoadipate [mitochondria] <=> AKG [mitochondria] + L-2-aminoadipate [cytosol]. MAR08022, encoded by SLC25A21.
- 2-oxoadipate [cytosol] + AKG [mitochondria] <=> 2-oxoadipate [mitochondria] + AKG [cytosol]. MAR04237, encoded by SLC25A21. PMID 14598172.
- AKG [cytosol] + succinate [mitochondria] <=> AKG [mitochondria] + succinate [cytosol]. MAR04851, encoded by SLC25A10. PMID 14598172, 17173541, 18406340, 10585886, 4424886, 4441366, 5099217, 8329439.
- AKG [cytosol] + malate [mitochondria] <=> AKG [mitochondria] + malate [cytosol]. MAR04852, encoded by SLC25A11. PMID 14598172, 17173541, 18406340, 10585886, 4424886, 4441366, 5099217, 8329439.
- AKG [mitochondria] + citrate [cytosol] + H+ [cytosol] => AKG [cytosol] + citrate [mitochondria] + H+ [mitochondria]. MAR06286, encoded by SLC25A1. PMID 14598172.
- AKG [cytosol] + Pi [mitochondria] => AKG [mitochondria] + Pi [cytosol]. MAR06330, encoded by SLC25A10. PMID 14598172, 10585886, 4424886, 4441366, 5099217, 8329439.
- AKG [mitochondria] + H+ [cytosol] + isocitrate [cytosol] => AKG [cytosol] + H+ [mitochondria] + isocitrate [mitochondria]. MAR06289, encoded by SLC25A1. PMID 14598172.
- AKG [cytosol] + isocitrate [peroxisome] => AKG [peroxisome] + isocitrate [cytosol]. MAR00713, encoded by HIF1A. PMID 16919238, 14598172, 18406340, 8132483, 16919238, 17173541.
- AKG [cytosol] <=> AKG [peroxisome]. MAR07797, no gene assigned.
- citrate [cytosol] + isocitrate [mitochondria] <=> citrate [mitochondria] + isocitrate [cytosol]. MAR04972, encoded by SLC25A1. PMID 14598172.
- citrate [mitochondria] + H+ [mitochondria] + malate [cytosol] => citrate [cytosol] + H+ [cytosol] + malate [mitochondria]. MAR04964, encoded by SLC25A1. PMID 14598172, 18406340, 8132483, 16919238, 17173541.
- citrate [mitochondria] + PEP [cytosol] <=> citrate [cytosol] + PEP [mitochondria]. MAR04971, encoded by SLC25A1. PMID 14598172.
- cis-aconitate [cytosol] + citrate [mitochondria] <=> cis-aconitate [mitochondria] + citrate [cytosol]. MAR06276, encoded by SLC25A1. PMID 14598172.
- cis-aconitate [cytosol] + isocitrate [mitochondria] <=> cis-aconitate [mitochondria] + isocitrate [cytosol]. MAR06277, encoded by SLC25A1. PMID 14598172.
- cis-aconitate [mitochondria] + PEP [cytosol] <=> cis-aconitate [cytosol] + PEP [mitochondria]. MAR06298, encoded by SLC25A1. PMID 14598172.
- AKG [mitochondria] + cis-aconitate [cytosol] + H+ [cytosol] => AKG [cytosol] + cis-aconitate [mitochondria] + H+ [mitochondria]. MAR06293, encoded by SLC25A1. PMID 14598172.
- AKG [cytosol] + isocitrate [mitochondria] <=> AKG [mitochondria] + isocitrate [cytosol]. Mitochondrial Carrier (Mc) Tcdb:2.A.29.7.2, encoded by SLC25A1. PMID 14598172, 16919238, 17173541, 18406340, 8132483.
- AKG [cytosol] + citrate [mitochondria] <=> AKG [mitochondria] + citrate [cytosol]. Mitochondrial Carrier (Mc) Tcdb:2.A.29.7.2, encoded by SLC25A1. PMID 14598172, 16919238, 17173541, 18406340, 8132483.
- AKG [cytosol] + cis-aconitate [mitochondria] <=> AKG [mitochondria] + cis-aconitate [cytosol]. Mitochondrial Carrier (Mc) Tcdb:2.A.29.7.2, encoded by SLC25A1. PMID 14598172, 16919238, 17173541, 18406340, 8132483.
- cis-aconitate [cytosol] + H+ [cytosol] + succinate [mitochondria] => cis-aconitate [mitochondria] + H+ [mitochondria] + succinate [cytosol]. MAR06294, encoded by SLC25A1. PMID 14598172.
- cis-aconitate [mitochondria] + succinate [cytosol] <=> cis-aconitate [cytosol] + succinate [mitochondria]. Mitochondrial Carrier (Mc) Tcdb:2.A.29.7.2, encoded by SLC25A1. PMID 14598172, 16919238, 17173541, 18406340, 8132483.
- cis-aconitate [cytosol] + H+ [cytosol] + malate [mitochondria] => cis-aconitate [mitochondria] + H+ [mitochondria] + malate [cytosol]. MAR06295, encoded by SLC25A1. PMID 14598172.
- cis-aconitate [mitochondria] + malate [cytosol] <=> cis-aconitate [cytosol] + malate [mitochondria]. Mitochondrial Carrier (Mc) Tcdb:2.A.29.7.2, encoded by SLC25A1. PMID 14598172, 16919238, 17173541, 18406340, 8132483.
- cis-aconitate [cytosol] + H+ [cytosol] + oxalate [mitochondria] => cis-aconitate [mitochondria] + H+ [mitochondria] + oxalate [cytosol]. MAR06296, encoded by SLC25A1. PMID 14598172.
- cis-aconitate [mitochondria] + oxalate [cytosol] <=> cis-aconitate [cytosol] + oxalate [mitochondria]. Mitochondrial Carrier (Mc) Tcdb:2.A.29.7.2, encoded by SLC25A1. PMID 14598172, 16919238, 17173541, 18406340, 8132483.
- cis-aconitate [cytosol] + 3 Na+ [cytosol] <=> 3 Na+ [extracellular] + cis-aconitate [extracellular]. Transport of Cis-Aconitate, Extracellular, no gene assigned.
- citrate [cytosol] + H+ [cytosol] + oxalate [mitochondria] => citrate [mitochondria] + H+ [mitochondria] + oxalate [cytosol]. MAR06288, encoded by SLC25A1. PMID 14598172.
- citrate [mitochondria] => citrate [cytosol]. MAR04957, no gene assigned.
- citrate [cytosol] + H+ [cytosol] + succinate [mitochondria] => citrate [mitochondria] + H+ [mitochondria] + succinate [cytosol]. MAR06287, encoded by SLC25A1. PMID 14598172.
- citrate [cytosol] + malate [mitochondria] <=> citrate [mitochondria] + malate [cytosol]. Citrate Transport, Mitochondrial (EC 4.2.1.56), encoded by SLC25A1. PMID 14598172.
- citrate [cytosol] + succinate [mitochondria] <=> citrate [mitochondria] + succinate [cytosol]. Mitochondrial Carrier (Mc) Tcdb:2.A.29.7.2, encoded by SLC25A1. PMID 14598172, 16919238, 17173541, 18406340, 8132483.
- citrate [mitochondria] + oxalate [cytosol] <=> citrate [cytosol] + oxalate [mitochondria]. Mitochondrial Carrier (Mc) Tcdb:2.A.29.7.2, encoded by SLC25A1. PMID 14598172, 16919238, 17173541, 18406340, 8132483.
- H+ [cytosol] + isocitrate [cytosol] + oxalate [mitochondria] => H+ [mitochondria] + isocitrate [mitochondria] + oxalate [cytosol]. MAR06292, encoded by SLC25A1. PMID 14598172.
- isocitrate [mitochondria] + PEP [cytosol] <=> isocitrate [cytosol] + PEP [mitochondria]. MAR06297, encoded by SLC25A1. PMID 14598172.
- H+ [cytosol] + isocitrate [cytosol] + succinate [mitochondria] => H+ [mitochondria] + isocitrate [mitochondria] + succinate [cytosol]. MAR06290, encoded by SLC25A1. PMID 14598172.
- isocitrate [mitochondria] + malate [cytosol] <=> isocitrate [cytosol] + malate [mitochondria]. Mitochondrial Carrier (Mc) Tcdb:2.A.29.7.2, encoded by SLC25A1. PMID 14598172, 16919238, 17173541, 18406340, 8132483.
- H+ [cytosol] + isocitrate [cytosol] + malate [mitochondria] => H+ [mitochondria] + isocitrate [mitochondria] + malate [cytosol]. MAR06291, encoded by SLC25A1. PMID 14598172.
- isocitrate [mitochondria] + succinate [cytosol] <=> isocitrate [cytosol] + succinate [mitochondria]. Mitochondrial Carrier (Mc) Tcdb:2.A.29.7.2, encoded by SLC25A1. PMID 14598172, 16919238, 17173541, 18406340, 8132483.
- isocitrate [cytosol] <=> isocitrate [peroxisome]. MAR06986, no gene assigned.
- isocitrate [mitochondria] + oxalate [cytosol] <=> isocitrate [cytosol] + oxalate [mitochondria]. Mitochondrial Carrier (Mc) Tcdb:2.A.29.7.2, encoded by SLC25A1. PMID 14598172, 16919238, 17173541, 18406340, 8132483.
- isocitrate [extracellular] <=> isocitrate [cytosol]. Transport of Isocitrate, no gene assigned.
- fumarate [cytosol] + succinate [mitochondria] <=> fumarate [mitochondria] + succinate [cytosol]. MAR04854, encoded by SLC25A10. PMID 14598172, 17173541, 18406340, 10585886, 4424886, 4441366, 5099217, 8329439.
- fumarate [cytosol] + malate [mitochondria] <=> fumarate [mitochondria] + malate [cytosol]. MAR04855, encoded by SLC25A11. PMID 14598172, 17173541, 18406340, 10585886, 4424886, 4441366, 5099217, 8329439.
- fumarate [cytosol] + thiosulfate [mitochondria] <=> fumarate [mitochondria] + thiosulfate [cytosol]. MAR06521, encoded by SLC25A10.
- fumarate [cytosol] + sulfite [mitochondria] <=> fumarate [mitochondria] + sulfite [cytosol]. MAR08741, encoded by SLC25A10.
- fumarate [cytosol] + sulfate [mitochondria] <=> fumarate [mitochondria] + sulfate [cytosol]. MAR08742, encoded by SLC25A10.
- 2 ATP [cytosol] + 2 H2O [cytosol] + sulfate [cytosol] => 2 ADP [cytosol] + 2 H+ [cytosol] + 2 Pi [cytosol] + sulfate [extracellular]. MAR01913, no gene assigned. PMID 15297262.
- HCO3- [cytosol] + sulfate [extracellular] => HCO3- [extracellular] + sulfate [cytosol]. MAR01914, encoded by SLC26A3 or SLC26A8 or SLC26A1 or SLC26A7 or SLC26A2 or SLC26A9 or SLC26A11. PMID 12759755.
- 3alpha,12alpha-dihydroxy-5beta-cholanate [cytosol] + HCO3- [extracellular] <=> HCO3- [cytosol] + 3alpha,12alpha-dihydroxy-5beta-cholanate [extracellular]. Transport of Deoxycholate, Antiport with Bicarbonate, no gene assigned. PMID 9334206.
- 2 HCO3- [cytosol] + sulfate [extracellular] => 2 HCO3- [extracellular] + sulfate [cytosol]. MAR04946, encoded by SLC26A3 or SLC26A8 or SLC26A1 or SLC26A7 or SLC26A2 or SLC26A9 or SLC26A11. PMID 12759755.
- HCO3- [extracellular] + taurodeoxycholate [cytosol] <=> HCO3- [cytosol] + taurodeoxycholate [extracellular]. Transport of Taurodeoxycholate, Antiport with Bicarbonate, no gene assigned. PMID 9334206.
- HCO3- [cytosol] + Na+ [cytosol] => HCO3- [extracellular] + Na+ [extracellular]. MAR05432, encoded by SLC4A7.
- HCO3- [extracellular] + 5beta-cholestane-3alpha,7alpha,12alpha,24s,25-pentol [cytosol] <=> HCO3- [cytosol] + 5beta-cholestane-3alpha,7alpha,12alpha,24s,25-pentol [extracellular]. Transport of 5Beta-Cholestane-3Alpha, 7Alpha, 12Alpha, 24S, 25-Pentol, Atiport with Bicarbonate, no gene assigned. PMID 9334206.
- HCO3- [cytosol] + 2 Na+ [cytosol] => HCO3- [extracellular] + 2 Na+ [extracellular]. MAR05448, encoded by SLC4A4 or SLC4A5. PMID 14722772.
- HCO3- [extracellular] + malonate [cytosol] <=> HCO3- [cytosol] + malonate [extracellular]. Malonate Transport, Antiport with Bicarbonate, no gene assigned. PMID 3627105.
- HCO3- [cytosol] + thyroxine [extracellular] => HCO3- [extracellular] + thyroxine [cytosol]. MAR06096, encoded by SLCO1A2 or SLCO4A1 or SLCO1B1 or SLCO1C1.
- HCO3- [cytosol] + 12-Dehydrocholic acid; 12-Oxodeoxycholic acid; 12oxo-3alpha,7alpha-Dihydroxy-5beta-cholan-24-oic acid [extracellular] <=> HCO3- [extracellular] + 12-Dehydrocholic acid; 12-Oxodeoxycholic acid; 12oxo-3alpha,7alpha-Dihydroxy-5beta-cholan-24-oic acid [cytosol]. 12-Dehydrocholic acid transport via bicarbonate countertransport, encoded by SLCO1B3 or SLCO1B1 or SLC51A or SLC51B. PMID 25210150, 26579438.
- ATP [cytosol] + H2O [cytosol] + 12-Dehydrocholic acid; 12-Oxodeoxycholic acid; 12oxo-3alpha,7alpha-Dihydroxy-5beta-cholan-24-oic acid [cytosol] => ADP [cytosol] + H+ [cytosol] + Pi [cytosol] + 12-Dehydrocholic acid; 12-Oxodeoxycholic acid; 12oxo-3alpha,7alpha-Dihydroxy-5beta-cholan-24-oic acid [extracellular]. 12-Dehydrocholic acid ABC bile acid transporter, encoded by ABCC2 or ABCB11 or ABCC3 or ABCC4. PMID 25210150, 26579438, 23506869.
- 2 Na+ [extracellular] + 12-Dehydrocholic acid; 12-Oxodeoxycholic acid; 12oxo-3alpha,7alpha-Dihydroxy-5beta-cholan-24-oic acid [extracellular] => 2 Na+ [cytosol] + 12-Dehydrocholic acid; 12-Oxodeoxycholic acid; 12oxo-3alpha,7alpha-Dihydroxy-5beta-cholan-24-oic acid [cytosol]. 12-Dehydrocholic acid transport via sodium cotransport, encoded by SLC10A1 or SLC10A2. PMID 25210150, 26579438.
- HCO3- [cytosol] + 3-Dehydrochenodeoxychollyc acid; 7oxo-3alpha-hydroxy-5beta-cholan-24-oic acid [extracellular] <=> HCO3- [extracellular] + 3-Dehydrochenodeoxychollyc acid; 7oxo-3alpha-hydroxy-5beta-cholan-24-oic acid [cytosol]. 3-Dehydrochenodeoxycholic acid transport via bicarbonate countertransport, encoded by SLCO1B3 or SLCO1B1 or SLC51A or SLC51B. PMID 25210150, 26579438.
- HCO3- [cytosol] + 3-Dehydrocholic acid; 3oxo-7alpha,12alpha-Dihydroxy-5beta-cholan-24-oic acid [extracellular] <=> HCO3- [extracellular] + 3-Dehydrocholic acid; 3oxo-7alpha,12alpha-Dihydroxy-5beta-cholan-24-oic acid [cytosol]. 3-Dehydrocholic acid  transport via bicarbonate countertransport, encoded by SLCO1B3 or SLCO1B1 or SLC51A or SLC51B. PMID 25210150, 26579438.
- HCO3- [cytosol] + 3-dehydro-Deoxycholate [extracellular] <=> HCO3- [extracellular] + 3-dehydro-Deoxycholate [cytosol]. 3-dehydro-deoxycholic acid transport via bicarbonate countertransport, encoded by SLCO1B3 or SLCO1B1 or SLC51A or SLC51B. PMID 25210150, 26579438.
- HCO3- [cytosol] + 3-dehydro-Lithocholate [extracellular] <=> HCO3- [extracellular] + 3-dehydro-Lithocholate [cytosol]. 3-dehydro-lithocholic acid transport via bicarbonate countertransport, encoded by SLCO1B3 or SLCO1B1 or SLC51A or SLC51B. PMID 25210150, 26579438.
- HCO3- [cytosol] + 7-Dehydrochenodeoxycholic acid; 7oxo-3alpha-hydroxy-5beta-cholan-24-oic acid [extracellular] <=> HCO3- [extracellular] + 7-Dehydrochenodeoxycholic acid; 7oxo-3alpha-hydroxy-5beta-cholan-24-oic acid [cytosol]. 7-Dehydrochenodeoxycholic acid transport via bicarbonate countertransport, encoded by SLCO1B3 or SLCO1B1 or SLC51A or SLC51B. PMID 25210150, 26579438.
- HCO3- [cytosol] + 7-Dehydrocholic acid; 7-Oxodeoxycholic acid; 7oxo-3alpha,12alpha-Dihydroxy-5beta-cholan-24-oic acid [extracellular] <=> HCO3- [extracellular] + 7-Dehydrocholic acid; 7-Oxodeoxycholic acid; 7oxo-3alpha,12alpha-Dihydroxy-5beta-cholan-24-oic acid [cytosol]. 7-Dehydrocholic acid transport via bicarbonate countertransport, encoded by SLCO1B3 or SLCO1B1 or SLC51A or SLC51B. PMID 25210150, 26579438.
- HCO3- [cytosol] + Cholic acid 3-sulfate [extracellular] <=> HCO3- [extracellular] + Cholic acid 3-sulfate [cytosol]. Cholic acid 3-sulfate transport via bicarbonate countertransport, encoded by SLCO1B3 or SLCO1B1. PMID 19131563.
- HCO3- [cytosol] + sulfochenodeoxycholate [extracellular] <=> HCO3- [extracellular] + sulfochenodeoxycholate [cytosol]. Chenodeoxycholic acid 3-sulfate transport via bicarbonate countertransport, encoded by SLCO1B3 or SLCO1B1. PMID 19131563.
- HCO3- [cytosol] + Coprostanol [extracellular] <=> HCO3- [extracellular] + Coprostanol [cytosol]. Coprostanol transport via bicarbonate countertransport, encoded by SLCO1B3 or SLCO1B1 or SLC51A or SLC51B. PMID 25210150, 26579438.
- HCO3- [cytosol] + Deoxycholic acid 3-sulfate [extracellular] <=> HCO3- [extracellular] + Deoxycholic acid 3-sulfate [cytosol]. Deoxycholic acid 3-sulfate transport via bicarbonate countertransport, encoded by SLCO1B3 or SLCO1B1. PMID 19131563.
- HCO3- [cytosol] + Glycocholic acid 3-sulfate [extracellular] <=> HCO3- [extracellular] + Glycocholic acid 3-sulfate [cytosol]. Glycocholic acid 3-sulfate transport via bicarbonate countertransport, encoded by SLCO1B3 or SLCO1B1. PMID 19131563.
- HCO3- [cytosol] + Glycochenodeoxycholic acid 3-sulfate [extracellular] <=> HCO3- [extracellular] + Glycochenodeoxycholic acid 3-sulfate [cytosol]. Glycochenodeoxycholic acid 3-sulfate via bicarbonate countertransport, encoded by SLCO1B3 or SLCO1B1. PMID 19131563.
- HCO3- [cytosol] + Glycodeoxycholic acid 3-sulfate [extracellular] <=> HCO3- [extracellular] + Glycodeoxycholic acid 3-sulfate [cytosol]. Glycodeoxycholic acid 3-sulfate via bicarbonate countertransport, encoded by SLCO1B3 or SLCO1B1. PMID 19131563.
- HCO3- [cytosol] + Glycoursodeoxycholic acid 3-sulfate [extracellular] <=> HCO3- [extracellular] + Glycoursodeoxycholic acid 3-sulfate [cytosol]. Glycoursodeoxycholic acid 3-sulfate via bicarbonate countertransport, encoded by SLCO1B3 or SLCO1B1. PMID 19131563.
- HCO3- [cytosol] + Hyocholic acid; gamma-Muricholate [extracellular] <=> HCO3- [extracellular] + Hyocholic acid; gamma-Muricholate [cytosol]. hyocholic acid transport via bicarbonate countertransport, encoded by SLCO1B3 or SLCO1B1 or SLC51A or SLC51B. PMID 25210150, 26579438.
- HCO3- [cytosol] + Isochenodeoxycholic acid; 3beta,7alpha-Dihydroxy-5beta-cholanic acid [extracellular] <=> HCO3- [extracellular] + Isochenodeoxycholic acid; 3beta,7alpha-Dihydroxy-5beta-cholanic acid [cytosol]. Isochenodeoxycholic acid transport via bicarbonate countertransport, encoded by SLCO1B3 or SLCO1B1 or SLC51A or SLC51B. PMID 25210150, 26579438.
- HCO3- [cytosol] + Isochenodeoxycholic acid; 3beta,7alpha,12alpha-Trihydroxy-5beta-cholanic acid [extracellular] <=> HCO3- [extracellular] + Isochenodeoxycholic acid; 3beta,7alpha,12alpha-Trihydroxy-5beta-cholanic acid [cytosol]. Isocholic acid transport via bicarbonate countertransport, encoded by SLCO1B3 or SLCO1B1 or SLC51A or SLC51B. PMID 25210150, 26579438.
- HCO3- [cytosol] + Lithocholic acid 3-sulfate [extracellular] <=> HCO3- [extracellular] + Lithocholic acid 3-sulfate [cytosol]. Lithocholic acid 3-sulfate transport via bicarbonate countertransport, encoded by SLCO1B3 or SLCO1B1. PMID 19131563.
- HCO3- [cytosol] + Taurocholic acid 3-sulfate [extracellular] <=> HCO3- [extracellular] + Taurocholic acid 3-sulfate [cytosol]. Taurocholic acid 3-sulfate transport via bicarbonate countertransport, encoded by SLCO1B3 or SLCO1B1. PMID 19131563.
- HCO3- [cytosol] + Taurochenodeoxycholic acid 3-sulfate [extracellular] <=> HCO3- [extracellular] + Taurochenodeoxycholic acid 3-sulfate [cytosol]. Taurochenodeoxycholic acid 3-sulfate transport via bicarbonate countertransport, encoded by SLCO1B3 or SLCO1B1. PMID 19131563.
- HCO3- [cytosol] + Taurodeoxycholic acid 3-sulfate [extracellular] <=> HCO3- [extracellular] + Taurodeoxycholic acid 3-sulfate [cytosol]. Taurodeoxycholic acid 3-sulfate transport via bicarbonate countertransport, encoded by SLCO1B3 or SLCO1B1. PMID 19131563.
- HCO3- [cytosol] + Taurohyocholic acid; N-(3alpha,6alpha,7alpha-Trihydroxy-5beta-cholan-24-oyl)taurine [extracellular] <=> HCO3- [extracellular] + Taurohyocholic acid; N-(3alpha,6alpha,7alpha-Trihydroxy-5beta-cholan-24-oyl)taurine [cytosol]. taurohyocholic acid transport via bicarbonate countertransport, encoded by SLCO1B3 or SLCO1B1 or SLC51A or SLC51B. PMID 25210150, 26579438.
- HCO3- [cytosol] + Tauroursodeoxycholic acid 3-sulfate [extracellular] <=> HCO3- [extracellular] + Tauroursodeoxycholic acid 3-sulfate [cytosol]. Tauroursodeoxycholic acid 3-sulfate transport via bicarbonate countertransport, encoded by SLCO1B3 or SLCO1B1. PMID 19131563.
- HCO3- [cytosol] + Ursocholic acid; 3alpha,7beta,12alpha-Trihydroxy-5beta-cholan-24-oic acid; 3alpha,7beta,12alpha-Trihydroxy-5beta-cholanic acid; 7beta-Hydroxyisocholic acid; 7-Epicholic acid [extracellular] <=> HCO3- [extracellular] + Ursocholic acid; 3alpha,7beta,12alpha-Trihydroxy-5beta-cholan-24-oic acid; 3alpha,7beta,12alpha-Trihydroxy-5beta-cholanic acid; 7beta-Hydroxyisocholic acid; 7-Epicholic acid [cytosol]. Ursocholic acid transport via bicarbonate countertransport, encoded by SLCO1B3 or SLCO1B1 or SLC51A or SLC51B. PMID 25210150, 26579438.
- HCO3- [cytosol] + Ursodeoxycholic acid 3-sulfate [extracellular] <=> HCO3- [extracellular] + Ursodeoxycholic acid 3-sulfate [cytosol]. Ursodeoxycholic acid 3-sulfate transport via bicarbonate countertransport, encoded by SLCO1B3 or SLCO1B1. PMID 19131563.
- HCO3- [cytosol] + ursodeoxycholate [extracellular] <=> HCO3- [extracellular] + ursodeoxycholate [cytosol]. Ursodeoxycholic acid transport via bicarbonate countertransport, encoded by SLCO1B3 or SLCO1B1 or SLC51A or SLC51B. PMID 25210150, 26579438.
- ATP [cytosol] + H2O [cytosol] + ursodeoxycholate [cytosol] => ADP [cytosol] + H+ [cytosol] + Pi [cytosol] + ursodeoxycholate [extracellular]. Transport of Bile Acid, Ursodeoxycholate, Active Transport, encoded by ABCC2 or ABCB11 or ABCC3 or ABCC4. PMID 19498215.
- 2 Na+ [extracellular] + ursodeoxycholate [extracellular] => 2 Na+ [cytosol] + ursodeoxycholate [cytosol]. Ursodeoxycholic acid transport via sodium cotransport, encoded by SLC10A1 or SLC10A2. PMID 25210150, 26579438.
- ATP [cytosol] + H2O [cytosol] + Ursodeoxycholic acid 3-sulfate [cytosol] => ADP [cytosol] + H+ [cytosol] + Pi [cytosol] + Ursodeoxycholic acid 3-sulfate [extracellular]. Ursodeoxycholic acid 3-sulfate ABC bile acid transporter, encoded by ABCC2 or ABCC3 or ABCG2 or ABCC4. PMID 19131563, 25210150.
- ATP [cytosol] + H2O [cytosol] + Ursocholic acid; 3alpha,7beta,12alpha-Trihydroxy-5beta-cholan-24-oic acid; 3alpha,7beta,12alpha-Trihydroxy-5beta-cholanic acid; 7beta-Hydroxyisocholic acid; 7-Epicholic acid [cytosol] => ADP [cytosol] + H+ [cytosol] + Pi [cytosol] + Ursocholic acid; 3alpha,7beta,12alpha-Trihydroxy-5beta-cholan-24-oic acid; 3alpha,7beta,12alpha-Trihydroxy-5beta-cholanic acid; 7beta-Hydroxyisocholic acid; 7-Epicholic acid [extracellular]. Ursocholic acid ABC bile acid transporter, encoded by ABCC2 or ABCB11 or ABCC3 or ABCC4. PMID 25210150, 26579438, 23506869.
- 2 Na+ [extracellular] + Ursocholic acid; 3alpha,7beta,12alpha-Trihydroxy-5beta-cholan-24-oic acid; 3alpha,7beta,12alpha-Trihydroxy-5beta-cholanic acid; 7beta-Hydroxyisocholic acid; 7-Epicholic acid [extracellular] => 2 Na+ [cytosol] + Ursocholic acid; 3alpha,7beta,12alpha-Trihydroxy-5beta-cholan-24-oic acid; 3alpha,7beta,12alpha-Trihydroxy-5beta-cholanic acid; 7beta-Hydroxyisocholic acid; 7-Epicholic acid [cytosol]. Ursocholic acid transport via sodium cotransport, encoded by SLC10A1 or SLC10A2. PMID 25210150, 26579438.
- ATP [cytosol] + H2O [cytosol] + Tauroursodeoxycholic acid 3-sulfate [cytosol] => ADP [cytosol] + H+ [cytosol] + Pi [cytosol] + Tauroursodeoxycholic acid 3-sulfate [extracellular]. Tauroursodeoxycholic acid 3-sulfate ABC bile acid transporter, encoded by ABCC2 or ABCC3 or ABCG2 or ABCC4. PMID 19131563, 25210150.
- ATP [cytosol] + H2O [cytosol] + Taurohyocholic acid; N-(3alpha,6alpha,7alpha-Trihydroxy-5beta-cholan-24-oyl)taurine [cytosol] => ADP [cytosol] + H+ [cytosol] + Pi [cytosol] + Taurohyocholic acid; N-(3alpha,6alpha,7alpha-Trihydroxy-5beta-cholan-24-oyl)taurine [extracellular]. taurohyocholic acid ABC bile acid transporter, encoded by ABCC2 or ABCB11 or ABCC3. PMID 25210150, 26579438.
- 2 Na+ [extracellular] + Taurohyocholic acid; N-(3alpha,6alpha,7alpha-Trihydroxy-5beta-cholan-24-oyl)taurine [extracellular] => 2 Na+ [cytosol] + Taurohyocholic acid; N-(3alpha,6alpha,7alpha-Trihydroxy-5beta-cholan-24-oyl)taurine [cytosol]. taurohyocholic acid transport via sodium cotransport, encoded by SLC10A1 or SLC10A2. PMID 25210150, 26579438.
- ATP [cytosol] + H2O [cytosol] + Taurodeoxycholic acid 3-sulfate [cytosol] => ADP [cytosol] + H+ [cytosol] + Pi [cytosol] + Taurodeoxycholic acid 3-sulfate [extracellular]. Taurodeoxycholic acid 3-sulfate ABC bile acid transporter, encoded by ABCC2 or ABCC3 or ABCG2 or ABCC4. PMID 19131563, 25210150.
- ATP [cytosol] + H2O [cytosol] + Taurochenodeoxycholic acid 3-sulfate [cytosol] => ADP [cytosol] + H+ [cytosol] + Pi [cytosol] + Taurochenodeoxycholic acid 3-sulfate [extracellular]. Taurochenodeoxycholic acid 3-sulfate ABC bile acid transporter, encoded by ABCC2 or ABCC3 or ABCG2 or ABCC4. PMID 19131563, 25210150.
- ATP [cytosol] + H2O [cytosol] + Taurocholic acid 3-sulfate [cytosol] => ADP [cytosol] + H+ [cytosol] + Pi [cytosol] + Taurocholic acid 3-sulfate [extracellular]. Taurocholic acid 3-sulfate ABC bile acid transporter, encoded by ABCC2 or ABCC3 or ABCG2 or ABCC4. PMID 19131563, 25210150.
- ATP [cytosol] + H2O [cytosol] + Lithocholic acid 3-sulfate [cytosol] => ADP [cytosol] + H+ [cytosol] + Pi [cytosol] + Lithocholic acid 3-sulfate [extracellular]. Lithocholic acid 3-sulfate ABC bile acid transporter, encoded by ABCC2 or ABCC3 or ABCG2 or ABCC4. PMID 19131563, 25210150.
- ATP [cytosol] + H2O [cytosol] + Isochenodeoxycholic acid; 3beta,7alpha,12alpha-Trihydroxy-5beta-cholanic acid [cytosol] => ADP [cytosol] + H+ [cytosol] + Pi [cytosol] + Isochenodeoxycholic acid; 3beta,7alpha,12alpha-Trihydroxy-5beta-cholanic acid [extracellular]. Isocholic acid ABC bile acid transporter, encoded by ABCC2 or ABCB11 or ABCC3 or ABCC4. PMID 25210150, 26579438, 23506869.
- 2 Na+ [extracellular] + Isochenodeoxycholic acid; 3beta,7alpha,12alpha-Trihydroxy-5beta-cholanic acid [extracellular] => 2 Na+ [cytosol] + Isochenodeoxycholic acid; 3beta,7alpha,12alpha-Trihydroxy-5beta-cholanic acid [cytosol]. Isocholic acid transport via sodium cotransport, encoded by SLC10A1 or SLC10A2. PMID 25210150, 26579438.
- ATP [cytosol] + H2O [cytosol] + Isochenodeoxycholic acid; 3beta,7alpha-Dihydroxy-5beta-cholanic acid [cytosol] => ADP [cytosol] + H+ [cytosol] + Pi [cytosol] + Isochenodeoxycholic acid; 3beta,7alpha-Dihydroxy-5beta-cholanic acid [extracellular]. Isochenodeoxycholic acid ABC bile acid transporter, encoded by ABCC2 or ABCB11 or ABCC3 or ABCC4. PMID 25210150, 26579438, 23506869.
- 2 Na+ [extracellular] + Isochenodeoxycholic acid; 3beta,7alpha-Dihydroxy-5beta-cholanic acid [extracellular] => 2 Na+ [cytosol] + Isochenodeoxycholic acid; 3beta,7alpha-Dihydroxy-5beta-cholanic acid [cytosol]. Isochenodeoxycholic acid transport via sodium cotransport, encoded by SLC10A1 or SLC10A2. PMID 25210150, 26579438.
- ATP [cytosol] + H2O [cytosol] + Hyocholic acid; gamma-Muricholate [cytosol] => ADP [cytosol] + H+ [cytosol] + Pi [cytosol] + Hyocholic acid; gamma-Muricholate [extracellular]. hyocholic acid ABC bile acid transporter, encoded by ABCC2 or ABCB11 or ABCC3. PMID 25210150, 26579438.
- 2 Na+ [extracellular] + Hyocholic acid; gamma-Muricholate [extracellular] => 2 Na+ [cytosol] + Hyocholic acid; gamma-Muricholate [cytosol]. hyocholic acid transport via sodium cotransport, encoded by SLC10A1 or SLC10A2. PMID 25210150, 26579438.
- Hyocholic acid; gamma-Muricholate [cytosol] <=> Hyocholic acid; gamma-Muricholate [endoplasmic reticulum]. Bile salt transport (hyocholic acid), no gene assigned. PMID 15975683.
- ATP [cytosol] + H2O [cytosol] + Glycoursodeoxycholic acid 3-sulfate [cytosol] => ADP [cytosol] + H+ [cytosol] + Pi [cytosol] + Glycoursodeoxycholic acid 3-sulfate [extracellular]. Glycoursodeoxycholic acid 3-sulfate ABC bile acid transporter, encoded by ABCC2 or ABCC3 or ABCG2 or ABCC4. PMID 19131563, 25210150.
- ATP [cytosol] + H2O [cytosol] + Glycodeoxycholic acid 3-sulfate [cytosol] => ADP [cytosol] + H+ [cytosol] + Pi [cytosol] + Glycodeoxycholic acid 3-sulfate [extracellular]. Glycodeoxycholic acid 3-sulfate ABC bile acid transporter, encoded by ABCC2 or ABCC3 or ABCG2 or ABCC4. PMID 19131563, 25210150.
- ATP [cytosol] + H2O [cytosol] + Glycochenodeoxycholic acid 3-sulfate [cytosol] => ADP [cytosol] + H+ [cytosol] + Pi [cytosol] + Glycochenodeoxycholic acid 3-sulfate [extracellular]. Glycochenodeoxycholic acid 3-sulfate ABC bile acid transporter, encoded by ABCC2 or ABCC3 or ABCG2 or ABCC4. PMID 19131563, 25210150.
- ATP [cytosol] + H2O [cytosol] + Glycocholic acid 3-sulfate [cytosol] => ADP [cytosol] + H+ [cytosol] + Pi [cytosol] + Glycocholic acid 3-sulfate [extracellular]. Glycocholic acid 3-sulfate ABC bile acid transporter, encoded by ABCC2 or ABCC3 or ABCG2 or ABCC4. PMID 19131563, 25210150.
- ATP [cytosol] + H2O [cytosol] + Deoxycholic acid 3-sulfate [cytosol] => ADP [cytosol] + H+ [cytosol] + Pi [cytosol] + Deoxycholic acid 3-sulfate [extracellular]. Deoxycholic acid 3-sulfate ABC bile acid transporter, encoded by ABCC2 or ABCC3 or ABCG2 or ABCC4. PMID 19131563, 25210150.
- ATP [cytosol] + H2O [cytosol] + Coprostanol [cytosol] => ADP [cytosol] + H+ [cytosol] + Pi [cytosol] + Coprostanol [extracellular]. Coprostanol ABC bile acid transporter, encoded by ABCC2 or ABCB11 or ABCC3 or ABCC4. PMID 25210150, 26579438, 23506869.
- 2 Na+ [extracellular] + Coprostanol [extracellular] => 2 Na+ [cytosol] + Coprostanol [cytosol]. Coprostanol transport via sodium cotransport, encoded by SLC10A1 or SLC10A2. PMID 25210150, 26579438.
- ATP [cytosol] + H2O [cytosol] + sulfochenodeoxycholate [cytosol] => ADP [cytosol] + H+ [cytosol] + Pi [cytosol] + sulfochenodeoxycholate [extracellular]. Transport of Bile Acid, Sulfochenodeoxycholate, Active Transport, encoded by ABCC2 or ABCC3 or ABCG2 or ABCC4. PMID 19498215.
- 2 Na+ [extracellular] + sulfochenodeoxycholate [extracellular] => 2 Na+ [cytosol] + sulfochenodeoxycholate [cytosol]. MAR05439, encoded by SLC10A1 or SLC10A2. PMID 11076396, 11819755, 17404808, 6384004.
- ATP [cytosol] + H2O [cytosol] + Cholic acid 3-sulfate [cytosol] => ADP [cytosol] + H+ [cytosol] + Pi [cytosol] + Cholic acid 3-sulfate [extracellular]. Cholic acid 3-sulfate ABC bile acid transporter, encoded by ABCC2 or ABCC3 or ABCG2 or ABCC4. PMID 19131563, 25210150.
- ATP [cytosol] + H2O [cytosol] + 7-Dehydrocholic acid; 7-Oxodeoxycholic acid; 7oxo-3alpha,12alpha-Dihydroxy-5beta-cholan-24-oic acid [cytosol] => ADP [cytosol] + H+ [cytosol] + Pi [cytosol] + 7-Dehydrocholic acid; 7-Oxodeoxycholic acid; 7oxo-3alpha,12alpha-Dihydroxy-5beta-cholan-24-oic acid [extracellular]. 7-Dehydrocholic acid ABC bile acid transporter, encoded by ABCC2 or ABCB11 or ABCC3 or ABCC4. PMID 25210150, 26579438, 23506869.
- 2 Na+ [extracellular] + 7-Dehydrocholic acid; 7-Oxodeoxycholic acid; 7oxo-3alpha,12alpha-Dihydroxy-5beta-cholan-24-oic acid [extracellular] => 2 Na+ [cytosol] + 7-Dehydrocholic acid; 7-Oxodeoxycholic acid; 7oxo-3alpha,12alpha-Dihydroxy-5beta-cholan-24-oic acid [cytosol]. 7-Dehydrocholic acid transport via sodium cotransport, encoded by SLC10A1 or SLC10A2. PMID 25210150, 26579438.
- ATP [cytosol] + H2O [cytosol] + 7-Dehydrochenodeoxycholic acid; 7oxo-3alpha-hydroxy-5beta-cholan-24-oic acid [cytosol] => ADP [cytosol] + H+ [cytosol] + Pi [cytosol] + 7-Dehydrochenodeoxycholic acid; 7oxo-3alpha-hydroxy-5beta-cholan-24-oic acid [extracellular]. 7-Dehydrochenodeoxycholic acid ABC bile acid transporter, encoded by ABCC2 or ABCB11 or ABCC3 or ABCC4. PMID 25210150, 26579438, 23506869.
- 2 Na+ [extracellular] + 7-Dehydrochenodeoxycholic acid; 7oxo-3alpha-hydroxy-5beta-cholan-24-oic acid [extracellular] => 2 Na+ [cytosol] + 7-Dehydrochenodeoxycholic acid; 7oxo-3alpha-hydroxy-5beta-cholan-24-oic acid [cytosol]. 7-Dehydrochenodeoxycholic acid transport via sodium cotransport, encoded by SLC10A1 or SLC10A2. PMID 25210150, 26579438.
- ATP [cytosol] + H2O [cytosol] + 3-dehydro-Lithocholate [cytosol] => ADP [cytosol] + H+ [cytosol] + Pi [cytosol] + 3-dehydro-Lithocholate [extracellular]. 3-dehydro-lithocholic acid ABC bile acid transporter, encoded by ABCC2 or ABCB11 or ABCC3. PMID 25210150, 26579438.